One subsystem of AGORA 1.03 Methylobacterium mesophilicum SR1.6/6, a genome-scale metabolic model of Methylobacterium mesophilicum SR1.6/6: 23 reactions and 18 genes.

1. L-aspartate oxidase, EC 1.4.3.16, 1.4.3.2
   L-aspartate(1-) + H2O + O2 => Hydrogen peroxide + Ammonium + Oxaloacetate  (cytosol)
   Genes: g.32388.CDS.89

2. L-aspartate oxidase, EC 1.4.1.21
   L-aspartate(1-) + NAD+ => 2 H+ + Iminoaspartate + NADH  (cytosol)
   Genes: g.32388.CDS.3073

3. quinolinate synthase, EC 2.5.1.72
   Dihydroxyacetone phosphate + Iminoaspartate => 2 H2O + phosphate + quinolinate(2-)  (cytosol)
   Genes: 908290.3.peg.896

4. Nicotinate-Nucleotide Diphosphorylase (Carboxylating), EC 2.4.2.19
   2 H+ + 5-Phospho-alpha-D-ribose 1-diphosphate + quinolinate(2-) => CO2 + Nicotinate D-ribonucleotide + Diphosphate  (cytosol)
   Genes: 908290.3.peg.898

5. Nicotinate-Nucleotide Adenylyltransferase, EC 2.7.7.1, 2.7.7.18
   ATP + H+ + Nicotinate D-ribonucleotide => Deamino-NAD+ + Diphosphate  (cytosol)
   Genes: 908290.3.peg.1696

6. NAD synthase (nh3), EC 6.3.1.5, 6.3.5.1
   ATP + Deamino-NAD+ + Ammonium => AMP + H+ + NAD+ + Diphosphate  (cytosol)
   Genes: 908290.3.peg.3580

7. NAD Synthase (Glutamine-Hydrolysing), EC 6.3.5.1
   ATP + Deamino-NAD+ + L-glutamine + H2O => AMP + L-glutamate(1-) + H+ + NAD+ + Diphosphate  (cytosol)
   Genes: g.32388.CDS.3515

8. Nicotinate-nucleotide dimethylbenzimidazole phosphoribosyltransferase, EC 2.4.2.21
   5,6-Dimethylbenzimidazole + Nicotinate D-ribonucleotide => N1-(5-Phospho-alpha-D-ribosyl)-5,6-dimethylbenzimidazole + H+ + Nicotinate  (cytosol)
   Genes: g.32388.CDS.5853

9. NAPRTase, EC 2.4.2.11
   H+ + Nicotinate + 5-Phospho-alpha-D-ribose 1-diphosphate => Nicotinate D-ribonucleotide + Diphosphate  (cytosol)
   Genes: g.32388.CDS.4570

10. nucleotide phosphatase, EC 2.4.2.1
   H+ + Nicotinate + alpha-D-Ribose 1-phosphate <=> Nicotinate D-ribonucleoside + phosphate  (cytosol)
   Genes: g.32388.CDS.3323

11. L-aspartate oxidase, EC 1.5.99
   L-aspartate(1-) + Fumarate => H+ + Iminoaspartate + Succinate  (cytosol)

12. L-aspartate oxidase, EC 1.4.3.16
   L-aspartate(1-) + O2 => Hydrogen peroxide + H+ + Iminoaspartate  (cytosol)
   Genes: g.32388.CDS.89

13. L-aspartate oxidase
   L-aspartate(1-) + FMN => Reduced FMN + H+ + Iminoaspartate  (cytosol)
   Genes: 908290.3.peg.897

14. L-aspartate:nad[c]P+ oxidoreductase (deaminating)
   L-aspartate(1-) + NADP+ => 2 H+ + Iminoaspartate + NADPH  (cytosol)
   Genes: g.32388.CDS.3073

15. NAD Kinase, EC 2.7.1.23
   ATP + NAD+ => ADP + H+ + NADP+  (cytosol)
   Genes: g.32388.CDS.1166

16. NAD kinase (dTTP), EC 2.7.1.23
   dTTP + NAD+ => dTDP + H+ + NADP+  (cytosol)
   Genes: g.32388.CDS.1166

17. NAD Nucleosidase, EC 3.2.2.5, 3.2.2.6, 3.5.1.-
   H2O + NAD+ => ADPribose + H+ + Nicotinamide  (cytosol)

18. nicotinamidase, EC 3.5.1.19
   H2O + Nicotinamide => Nicotinate + Ammonium  (cytosol)
   Genes: g.32388.CDS.5441

19. Purine-Nucleoside Phosphorylase, EC 2.4.2, 2.4.2.1
   phosphate + N-Ribosylnicotinamide <=> H+ + Nicotinamide + alpha-D-Ribose 1-phosphate  (cytosol)
   Genes: g.32388.CDS.3323

20. nicotinamide-nucleotide adenylyltransferase, EC 2.7.7.1, 2.7.7.18
   ATP + H+ + NMN => NAD+ + Diphosphate  (cytosol)
   Genes: g.32388.CDS.1355

21. NMN phosphatase
   ADP + H+ + NMN => ATP + N-Ribosylnicotinamide  (cytosol)
   Genes: g.32388.CDS.3252

22. NAD(P) transhydrogenase (B-specific)
   NAD+ + NADPH <=> NADH + NADP+  (cytosol)
   Genes: (g.32388.CDS.414 or g.32388.CDS.739) or g.32388.CDS.829

23. NAD(P) transhydrogenase, EC 1.6.1.1
   2 H+ [extracellular space] + NADH [cytosol] + NADP+ [cytosol] => 2 H+ [cytosol] + NAD+ [cytosol] + NADPH [cytosol]
   Genes: (g.32388.CDS.739 or g.32388.CDS.414) and g.32388.CDS.829

Subsystem: NAD metabolism